A KEGG organism pathway
Organism: Paraburkholderia graminis (Prokaryotes > Bacteria > Betaproteobacteria > Paraburkholderia) (part 3 of 10)
The steps and any description are KEGG's general ones. This genome's genes are matched to them by orthology.

Reaction sequence 19
(3) Sarcosine <=> Glycine. Sarcosine + H2O + Oxygen <=> Glycine + Formaldehyde + Hydrogen peroxide (R00610, EC 1.5.3.1). Catalysed by sarcosine oxidase, subunit alpha: CUJ91_24115; sarcosine oxidase, subunit beta: CUJ91_24125; sarcosine oxidase, subunit delta: CUJ91_24120; sarcosine oxidase, subunit gamma: CUJ91_24110. Alternatively: Sarcosine + Tetrahydrofolate + Oxygen <=> Glycine + 5,10-Methylenetetrahydrofolate + Hydrogen peroxide (R12967, EC 1.5.3.24). Catalysed by sarcosine oxidase, subunit alpha: CUJ91_24115; sarcosine oxidase, subunit beta: CUJ91_24125; sarcosine oxidase, subunit delta: CUJ91_24120; sarcosine oxidase, subunit gamma: CUJ91_24110. Alternatively: Sarcosine + 2 Oxidized ferredoxin + H2O <=> Glycine + Formaldehyde + 2 Reduced ferredoxin + 2 H+ (R13029, EC 1.5.7.3). Catalysed by N,N-dimethylglycine/sarcosine dehydrogenase: CUJ91_23990; N,N-dimethylglycine/sarcosine dehydrogenase ferredoxin subunit: CUJ91_23985; N,N-dimethylglycine/sarcosine catabolism electron transfer flavoprotein subunit alpha: CUJ91_23980; N,N-dimethylglycine/sarcosine catabolism electron transfer flavoprotein subunit beta: CUJ91_23975.
(4) Glycine <=> L-Serine. 5,10-Methylenetetrahydrofolate + Glycine + H2O <=> Tetrahydrofolate + L-Serine (R00945, EC 2.1.2.1). Catalysed by glycine hydroxymethyltransferase: glyA (CUJ91_02775), glyA (CUJ91_24005).
(5) L-Serine <=> Pyruvate. L-Serine <=> Pyruvate + Ammonia (R00220, EC 4.3.1.17, 4.3.1.19). Catalysed by L-serine dehydratase: CUJ91_17735, CUJ91_24130; threonine dehydratase: ilvA (CUJ91_02150), CUJ91_08320, ilvA (CUJ91_09285), CUJ91_28305.

Reaction sequence 20
(1) D-Fructose 6-phosphate <=> D-Glucosamine 6-phosphate. L-Glutamine + D-Fructose 6-phosphate <=> L-Glutamate + D-Glucosamine 6-phosphate (R00768, EC 2.6.1.16). Catalysed by glutamine---fructose-6-phosphate transaminase (isomerizing): CUJ91_01790, glmS (CUJ91_16895), glmS (CUJ91_22420), glmS (CUJ91_33715).
(2) D-Glucosamine 6-phosphate <=> alpha-D-Glucosamine 1-phosphate. alpha-D-Glucosamine 1-phosphate <=> D-Glucosamine 6-phosphate (R02060, EC 5.4.2.10). Catalysed by phosphoglucosamine mutase: CUJ91_12725.
(3) alpha-D-Glucosamine 1-phosphate <=> N-Acetyl-alpha-D-glucosamine 1-phosphate. Acetyl-CoA + alpha-D-Glucosamine 1-phosphate <=> CoA + N-Acetyl-alpha-D-glucosamine 1-phosphate (R05332, EC 2.3.1.157). Catalysed by bifunctional UDP-N-acetylglucosamine pyrophosphorylase / glucosamine-1-phosphate N-acetyltransferase: glmU (CUJ91_16900).
(4) N-Acetyl-alpha-D-glucosamine 1-phosphate <=> UDP-N-acetyl-alpha-D-glucosamine. UTP + N-Acetyl-alpha-D-glucosamine 1-phosphate <=> Diphosphate + UDP-N-acetyl-alpha-D-glucosamine (R00416, EC 2.7.7.23). Catalysed by bifunctional UDP-N-acetylglucosamine pyrophosphorylase / glucosamine-1-phosphate N-acetyltransferase: glmU.
(5) UDP-N-acetyl-alpha-D-glucosamine <=> UDP-N-acetyl-3-(1-carboxyvinyl)-D-glucosamine. Phosphoenolpyruvate + UDP-N-acetyl-alpha-D-glucosamine <=> UDP-N-acetyl-3-(1-carboxyvinyl)-D-glucosamine + Orthophosphate (R00660, EC 2.5.1.7). Catalysed by UDP-N-acetylglucosamine 1-carboxyvinyltransferase: murA (CUJ91_16195).
(6) UDP-N-acetyl-3-(1-carboxyvinyl)-D-glucosamine <=> UDP-N-acetylmuramate. UDP-N-acetylmuramate + NAD+ <=> UDP-N-acetyl-3-(1-carboxyvinyl)-D-glucosamine + NADH + H+ (R03191, EC 1.3.1.98). Catalysed by UDP-N-acetylmuramate dehydrogenase: CUJ91_14430. Alternatively: UDP-N-acetylmuramate + NADP+ <=> UDP-N-acetyl-3-(1-carboxyvinyl)-D-glucosamine + NADPH + H+ (R03192, EC 1.3.1.98). Catalysed by UDP-N-acetylmuramate dehydrogenase: CUJ91_14430.

Reaction sequence 21
(1) Chorismate <=> Anthranilate. Chorismate + Ammonia <=> Anthranilate + Pyruvate + H2O (R00985, EC 4.1.3.27). Catalysed by anthranilate synthase component I: CUJ91_15875; anthranilate synthase component II: CUJ91_15880. Alternatively: Chorismate + L-Glutamine <=> Anthranilate + Pyruvate + L-Glutamate (R00986, EC 4.1.3.27). Catalysed by anthranilate synthase component I: CUJ91_15875; anthranilate synthase component II: CUJ91_15880.
(2) Anthranilate <=> N-(5-Phospho-D-ribosyl)anthranilate. N-(5-Phospho-D-ribosyl)anthranilate + Diphosphate <=> Anthranilate + 5-Phospho-alpha-D-ribose 1-diphosphate (R01073, EC 2.4.2.18). Catalysed by anthranilate phosphoribosyltransferase: trpD (CUJ91_15885).
(3) N-(5-Phospho-D-ribosyl)anthranilate <=> 1-(2-Carboxyphenylamino)-1-deoxy-D-ribulose 5-phosphate (R03509, EC 5.3.1.24). Catalysed by phosphoribosylanthranilate isomerase: CUJ91_30785.
(4) 1-(2-Carboxyphenylamino)-1-deoxy-D-ribulose 5-phosphate <=> Indoleglycerol phosphate. 1-(2-Carboxyphenylamino)-1-deoxy-D-ribulose 5-phosphate <=> Indoleglycerol phosphate + CO2 + H2O (R03508, EC 4.1.1.48). Catalysed by indole-3-glycerol phosphate synthase: CUJ91_15890.
(5) Indoleglycerol phosphate <=> L-Tryptophan. L-Serine + Indoleglycerol phosphate <=> L-Tryptophan + D-Glyceraldehyde 3-phosphate + H2O (R02722, EC 4.2.1.20). Catalysed by tryptophan synthase alpha chain: CUJ91_30800; tryptophan synthase beta chain: trpB (CUJ91_30790).

Reaction sequence 22
(1) L-Glutamate <=> N-Acetyl-L-glutamate. Acetyl-CoA + L-Glutamate <=> CoA + N-Acetyl-L-glutamate (R00259, EC 2.3.1.1). Catalysed by glutamate N-acetyltransferase / amino-acid N-acetyltransferase: argJ (CUJ91_15660); amino-acid N-acetyltransferase: CUJ91_11810.
(2) N-Acetyl-L-glutamate <=> N-Acetyl-L-glutamate 5-phosphate. ATP + N-Acetyl-L-glutamate <=> ADP + N-Acetyl-L-glutamate 5-phosphate (R02649, EC 2.7.2.8). Catalysed by acetylglutamate kinase: argB (CUJ91_00750).
(3) N-Acetyl-L-glutamate 5-phosphate <=> N-Acetyl-L-glutamate 5-semialdehyde. N-Acetyl-L-glutamate 5-semialdehyde + Orthophosphate + NADP+ <=> N-Acetyl-L-glutamate 5-phosphate + NADPH + H+ (R03443, EC 1.2.1.38). Catalysed by N-acetyl-gamma-glutamyl-phosphate reductase: argC (CUJ91_16820), argC (CUJ91_22215).
(4) N-Acetyl-L-glutamate 5-semialdehyde <=> N-Acetylornithine. N-Acetylornithine + 2-Oxoglutarate <=> N-Acetyl-L-glutamate 5-semialdehyde + L-Glutamate (R02283, EC 2.6.1.11). Catalysed by acetylornithine/N-succinyldiaminopimelate aminotransferase: CUJ91_14090.
(5) N-Acetylornithine <=> L-Ornithine. N-Acetylornithine + H2O <=> Acetate + L-Ornithine (R00669, EC 3.5.1.16). Catalysed by acetylornithine deacetylase: argE (CUJ91_05525), argE (CUJ91_08325). Alternatively: N-Acetylornithine + L-Glutamate <=> L-Ornithine + N-Acetyl-L-glutamate (R02282, EC 2.3.1.35). Catalysed by glutamate N-acetyltransferase / amino-acid N-acetyltransferase: argJ.

Reaction sequence 23
(1) Uracil <=> 5,6-Dihydrouracil. 5,6-Dihydrouracil + NAD+ <=> Uracil + NADH + H+ (R00977, EC 1.3.1.1). Catalysed by dihydropyrimidine dehydrogenase (NAD+) subunit PreT: CUJ91_12120; dihydropyrimidine dehydrogenase (NAD+) subunit PreA: CUJ91_12115.
(2) 5,6-Dihydrouracil <=> 3-Ureidopropionate. 5,6-Dihydrouracil + H2O <=> 3-Ureidopropionate (R02269, EC 3.5.2.2). Catalysed by dihydropyrimidinase: hydA (CUJ91_12105).
(3) 3-Ureidopropionate <=> beta-Alanine. 3-Ureidopropionate + H2O <=> beta-Alanine + CO2 + Ammonia (R00905, EC 3.5.1.6). Catalysed by beta-ureidopropionase / N-carbamoyl-L-amino-acid hydrolase: CUJ91_12125, CUJ91_18950, CUJ91_31870.
(4) New starting compound: Thymine <=> (R)-5,6-Dihydrothymine. (R)-5,6-Dihydrothymine + NAD+ <=> Thymine + NADH + H+ (R11026, EC 1.3.1.1). Catalysed by dihydropyrimidine dehydrogenase (NAD+) subunit PreT: CUJ91_12120; dihydropyrimidine dehydrogenase (NAD+) subunit PreA: CUJ91_12115.
(5) (R)-5,6-Dihydrothymine <=> (R)-3-Ureidoisobutyrate. (R)-5,6-Dihydrothymine + H2O <=> (R)-3-Ureidoisobutyrate (R03055, EC 3.5.2.2). Catalysed by dihydropyrimidinase: hydA.
(6) (R)-3-Ureidoisobutyrate <=> (R)-3-Amino-2-methylpropanoate. (R)-3-Ureidoisobutyrate + H2O <=> (R)-3-Amino-2-methylpropanoate + CO2 + Ammonia (R04666, EC 3.5.1.6). Catalysed by beta-ureidopropionase / N-carbamoyl-L-amino-acid hydrolase: CUJ91_12125, CUJ91_18950, CUJ91_31870.

Reaction sequence 24
(1) L-Histidine <=> Urocanate. L-Histidine <=> Urocanate + Ammonia (R01168, EC 4.3.1.3). Catalysed by histidine ammonia-lyase: hutH (CUJ91_06520), CUJ91_10865, CUJ91_13685, CUJ91_25945, hutH (CUJ91_31890).
(2) Urocanate <=> 4-Imidazolone-5-propanoate. 4-Imidazolone-5-propanoate <=> Urocanate + H2O (R02914, EC 4.2.1.49). Catalysed by urocanate hydratase: CUJ91_06530, CUJ91_31880.
(3) 4-Imidazolone-5-propanoate <=> N-Formimino-L-glutamate. 4-Imidazolone-5-propanoate + H2O <=> N-Formimino-L-glutamate (R02288, EC 3.5.2.7). Catalysed by imidazolonepropionase: CUJ91_06540.
(4) N-Formimino-L-glutamate <=> N-Formyl-L-glutamate. N-Formimino-L-glutamate + H2O <=> N-Formyl-L-glutamate + Ammonia (R02286, EC 3.5.3.13). Catalysed by formimidoylglutamate deiminase: CUJ91_06545.
(5) N-Formyl-L-glutamate <=> L-Glutamate. N-Formyl-L-glutamate + H2O <=> Formate + L-Glutamate (R00525, EC 3.5.1.68). Catalysed by N-formylglutamate deformylase: hutG (CUJ91_06550).
  Alternative to steps 4-5: N-Formimino-L-glutamate <=> L-Glutamate. N-Formimino-L-glutamate + H2O <=> L-Glutamate + Formamide (R02285, EC 3.5.3.8). Catalysed by formiminoglutamase: CUJ91_03250.

Reaction sequence 25
(1) Acetyl-CoA + Oxaloacetate <=> Citrate. Reaction R00351 (CUJ91_14315, gltA, CUJ91_19275, CUJ91_30550), as in step 1 of reaction sequence 7.
(2) Citrate <=> cis-Aconitate. Reaction R01325 (acnA), as in step 2 of reaction sequence 7.
(3) cis-Aconitate <=> Isocitrate. Reaction R01900 (acnA), as in step 2 of reaction sequence 7.
(4) Isocitrate <=> Glyoxylate. Isocitrate <=> Succinate + Glyoxylate (R00479, EC 4.1.3.1). Catalysed by isocitrate/methylisocitrate lyase: CUJ91_10410.
(5) Acetyl-CoA + Glyoxylate <=> (S)-Malate. (S)-Malate + CoA <=> Acetyl-CoA + H2O + Glyoxylate (R00472, EC 2.3.3.9). Catalysed by malate synthase: CUJ91_08845, CUJ91_10430.
(6) (S)-Malate <=> Oxaloacetate. Reaction R00342 (CUJ91_30560), as in step 10 of reaction sequence 7.

Reaction sequence 26
(1) L-Aspartate <=> 4-Phospho-L-aspartate. Reaction R00480 (CUJ91_11250), as in step 1 of reaction sequence 11.
(2) 4-Phospho-L-aspartate <=> L-Aspartate 4-semialdehyde. Reaction R02291 (asd), as in step 2 of reaction sequence 11.
(3) L-Aspartate 4-semialdehyde <=> L-Homoserine. L-Homoserine + NAD+ <=> L-Aspartate 4-semialdehyde + NADH + H+ (R01773, EC 1.1.1.3). Catalysed by homoserine dehydrogenase: CUJ91_08000. Alternatively: L-Homoserine + NADP+ <=> L-Aspartate 4-semialdehyde + NADPH + H+ (R01775, EC 1.1.1.3). Catalysed by homoserine dehydrogenase: CUJ91_08000.
(4) L-Homoserine <=> O-Phospho-L-homoserine. ATP + L-Homoserine <=> ADP + O-Phospho-L-homoserine (R01771, EC 2.7.1.39). Catalysed by homoserine kinase type II: CUJ91_30970.
(5) O-Phospho-L-homoserine <=> L-Threonine. O-Phospho-L-homoserine + H2O <=> L-Threonine + Orthophosphate (R01466, EC 4.2.3.1). Catalysed by threonine synthase: CUJ91_08005.

Reaction sequence 27
(1) D-Glucose 1-phosphate <=> ADP-glucose. ATP + D-Glucose 1-phosphate <=> Diphosphate + ADP-glucose (R00948, EC 2.7.7.27). Catalysed by glucose-1-phosphate adenylyltransferase: glgC (CUJ91_06585).
(2) ADP-glucose <=> Amylose. ADP-glucose + Amylose <=> ADP + Amylose (R02421, EC 2.4.1.21). Catalysed by starch synthase: CUJ91_06580, CUJ91_23115.
(3) Amylose <=> Starch (R02110, EC 2.4.1.18). Catalysed by 1,4-alpha-glucan branching enzyme: CUJ91_30875.
(4) Starch <=> Maltodextrin. Starch + n H2O <=> (n+1) Maltodextrin (R11261, EC 3.2.1.68). Catalysed by isoamylase: glgX (CUJ91_23225), CUJ91_25240, glgX (CUJ91_30870).
(5) Maltodextrin <=> 1-alpha-D-[(1->4)-alpha-D-Glucosyl](n-1)-alpha-D-glucopyranoside (R01824, EC 5.4.99.15). Catalysed by (1->4)-alpha-D-glucan 1-alpha-D-glucosylmutase: treY (CUJ91_30855).
(6) 1-alpha-D-[(1->4)-alpha-D-Glucosyl](n-1)-alpha-D-glucopyranoside <=> alpha,alpha-Trehalose. 1-alpha-D-[(1->4)-alpha-D-Glucosyl](n-1)-alpha-D-glucopyranoside + H2O <=> alpha,alpha-Trehalose + Maltodextrin (R11256, EC 3.2.1.141). Catalysed by maltooligosyltrehalose trehalohydrolase: treZ (CUJ91_30865).

Reaction sequence 28
(1) UDP <=> dUDP. Reaction R02018 (CUJ91_15535, CUJ91_25510, CUJ91_15530), as in step 7 of reaction sequence 16.
(2) dUDP <=> dUTP. Reaction R02331 (CUJ91_11455), as in step 8 of reaction sequence 16.
(3) dUTP <=> dUMP. dUTP + H2O <=> dUMP + Diphosphate (R02100, EC 3.6.1.23). Catalysed by dUTP diphosphatase: CUJ91_14210.
(4) dUMP <=> dTMP. dUMP + 5,10-Methylenetetrahydrofolate <=> Dihydrofolate + dTMP (R02101, EC 2.1.1.45). Catalysed by thymidylate synthase: CUJ91_13220.
(5) dTMP <=> dTDP. ATP + dTMP <=> ADP + dTDP (R02094, EC 2.7.4.9). Catalysed by dTMP kinase: CUJ91_08670.
(6) dTDP <=> dTTP. ATP + dTDP <=> ADP + dTTP (R02093, EC 2.7.4.6). Catalysed by nucleoside-diphosphate kinase: CUJ91_11455.

Reaction sequence 29 (genes listed for only part of it)
(1) AMP <=> IMP. Reaction R00181. No gene is listed for this step.
(2) IMP <=> Inosine. IMP + H2O <=> Inosine + Orthophosphate (R01126, EC 3.1.3.5). Catalysed by 5'-nucleotidase: CUJ91_02145; 5'/3'-nucleotidase: CUJ91_08145.
(3) From the substrate of step 1: AMP <=> Adenosine. AMP + H2O <=> Adenosine + Orthophosphate (R00183, EC 3.1.3.5). Catalysed by 5'-nucleotidase: CUJ91_02145; 5'/3'-nucleotidase: CUJ91_08145.
(4) Adenosine <=> Inosine. Adenosine + H2O <=> Inosine + Ammonia (R01560, EC 3.5.4.4). Catalysed by purine-nucleoside/S-methyl-5'-thioadenosine phosphorylase / adenosine deaminase: CUJ91_08185.
(5) Inosine <=> Hypoxanthine. Inosine + Orthophosphate <=> Hypoxanthine + alpha-D-Ribose 1-phosphate (R01863, EC 2.4.2.1). Catalysed by purine-nucleoside/S-methyl-5'-thioadenosine phosphorylase / adenosine deaminase: CUJ91_08185; purine/pyrimidine-nucleoside phosphorylase: CUJ91_18540.
(6) Hypoxanthine <=> Xanthine. Hypoxanthine + NAD+ + H2O <=> Xanthine + NADH + H+ (R01768, EC 1.17.1.4). Catalysed by xanthine dehydrogenase YagR molybdenum-binding subunit: CUJ91_19585, CUJ91_23215; xanthine dehydrogenase YagS FAD-binding subunit: CUJ91_19590, CUJ91_23210; xanthine dehydrogenase small subunit: xdhA (CUJ91_02910), xdhA (CUJ91_13600); xanthine dehydrogenase large subunit: xdhB (CUJ91_02915), xdhB (CUJ91_13605); xanthine dehydrogenase YagT iron-sulfur-binding subunit: CUJ91_19595, CUJ91_23205.
(7) Xanthine <=> Urate. Xanthine + NAD+ + H2O <=> Urate + NADH + H+ (R02103, EC 1.17.1.4). Catalysed by xanthine dehydrogenase YagR molybdenum-binding subunit: CUJ91_19585, CUJ91_23215; xanthine dehydrogenase YagS FAD-binding subunit: CUJ91_19590, CUJ91_23210; xanthine dehydrogenase small subunit: xdhA; xanthine dehydrogenase large subunit: xdhB; xanthine dehydrogenase YagT iron-sulfur-binding subunit: CUJ91_19595, CUJ91_23205.

Reaction sequence 30
(1) IMP <=> Xanthosine 5'-phosphate. IMP + NAD+ + H2O <=> Xanthosine 5'-phosphate + NADH + H+ (R01130, EC 1.1.1.205). Catalysed by IMP dehydrogenase: CUJ91_10135.
(2) Xanthosine 5'-phosphate <=> GMP. ATP + Xanthosine 5'-phosphate + Ammonia <=> AMP + Diphosphate + GMP (R01230, EC 6.3.5.2). Catalysed by GMP synthase (glutamine-hydrolysing): guaA (CUJ91_10120), CUJ91_17945. Alternatively: ATP + Xanthosine 5'-phosphate + L-Glutamine + H2O <=> AMP + Diphosphate + GMP + L-Glutamate (R01231, EC 6.3.5.2). Catalysed by GMP synthase (glutamine-hydrolysing): guaA, CUJ91_17945.
(3) GMP <=> GDP. ATP + GMP <=> ADP + GDP (R00332, EC 2.7.4.8). Catalysed by guanylate kinase: CUJ91_13820.
(4) GDP <=> GTP. ATP + GDP <=> ADP + GTP (R00330, EC 2.7.4.6). Catalysed by nucleoside-diphosphate kinase: CUJ91_11455.

Reaction sequence 31
(1) UMP <=> UDP. ATP + UMP <=> ADP + UDP (R00158, EC 2.7.4.22). Catalysed by uridylate kinase: CUJ91_10245.
(2) UDP <=> UTP. ATP + UDP <=> ADP + UTP (R00156, EC 2.7.4.6). Catalysed by nucleoside-diphosphate kinase: CUJ91_11455.
(3) UTP <=> CTP. ATP + UTP + Ammonia <=> ADP + Orthophosphate + CTP (R00571, EC 6.3.4.2). Catalysed by CTP synthase: pyrG (CUJ91_11545). Alternatively: ATP + UTP + L-Glutamine + H2O <=> ADP + Orthophosphate + CTP + L-Glutamate (R00573, EC 6.3.4.2). Catalysed by CTP synthase: pyrG.
(4) CTP <=> CDP. ATP + CDP <=> ADP + CTP (R00570, EC 2.7.4.6). Catalysed by nucleoside-diphosphate kinase: CUJ91_11455.

Reaction sequence 32
(1) Sedoheptulose 7-phosphate <=> D-glycero-beta-D-manno-Heptose 7-phosphate (R05645, EC 5.3.1.28). Catalysed by D-sedoheptulose 7-phosphate isomerase: CUJ91_01030.
(2) D-glycero-beta-D-manno-Heptose 7-phosphate <=> D-glycero-beta-D-manno-Heptose 1,7-bisphosphate. ATP + D-glycero-beta-D-manno-Heptose 7-phosphate <=> ADP + D-glycero-beta-D-manno-Heptose 1,7-bisphosphate (R05646, EC 2.7.1.167). Catalysed by D-glycero-beta-D-manno-heptose-7-phosphate kinase: rfaE1 (CUJ91_13395).
(3) D-glycero-beta-D-manno-Heptose 1,7-bisphosphate <=> D-glycero-beta-D-manno-Heptose 1-phosphate. D-glycero-beta-D-manno-Heptose 1,7-bisphosphate + H2O <=> D-glycero-beta-D-manno-Heptose 1-phosphate + Orthophosphate (R05647, EC 3.1.3.82). Catalysed by D-glycero-D-manno-heptose 1,7-bisphosphate phosphatase: CUJ91_02370, CUJ91_20280.
(4) D-glycero-beta-D-manno-Heptose 1-phosphate <=> ADP-D-glycero-beta-D-manno-heptose. ATP + D-glycero-beta-D-manno-Heptose 1-phosphate <=> Diphosphate + ADP-D-glycero-beta-D-manno-heptose (R05644, EC 2.7.7.70). Catalysed by D-glycero-beta-D-manno-heptose 1-phosphate adenylyltransferase: rfaE2 (CUJ91_01420).
(5) ADP-D-glycero-beta-D-manno-heptose <=> ADP-L-glycero-beta-D-manno-heptose (R05176, EC 5.1.3.20). Catalysed by ADP-L-glycero-D-manno-heptose 6-epimerase: rfaD (CUJ91_13390).

Reaction sequence 33
(1) L-Tyrosine <=> 3-(4-Hydroxyphenyl)pyruvate. L-Tyrosine + 2-Oxoglutarate <=> 3-(4-Hydroxyphenyl)pyruvate + L-Glutamate (R00734, EC 2.6.1.57, 2.6.1.9). Catalysed by histidinol-phosphate aminotransferase: CUJ91_01855, CUJ91_13435, CUJ91_16180; aromatic-amino-acid transaminase: CUJ91_06165, CUJ91_22945, CUJ91_32455.
(2) 3-(4-Hydroxyphenyl)pyruvate <=> Homogentisate. 3-(4-Hydroxyphenyl)pyruvate + Oxygen <=> Homogentisate + CO2 (R02521, EC 1.13.11.27). Catalysed by 4-hydroxyphenylpyruvate dioxygenase: hppD (CUJ91_16780), CUJ91_18725.
(3) Homogentisate <=> 4-Maleylacetoacetate. Homogentisate + Oxygen <=> 4-Maleylacetoacetate (R02519, EC 1.13.11.5). Catalysed by homogentisate 1,2-dioxygenase: CUJ91_02850.
(4) 4-Maleylacetoacetate <=> 4-Fumarylacetoacetate (R03181, EC 5.2.1.2). Catalysed by maleylacetoacetate isomerase: maiA (CUJ91_01830).
(5) 4-Fumarylacetoacetate <=> Acetoacetate + Fumarate. Acetoacetate + Fumarate <=> 4-Fumarylacetoacetate + H2O (R01364, EC 3.7.1.2). Catalysed by fumarylacetoacetase: fahA (CUJ91_02855), fahA (CUJ91_26325); fumarylacetoacetate (FAA) hydrolase: CUJ91_01395.

Reaction sequence 34
(1) L-Valine <=> 3-Methyl-2-oxobutanoic acid. Reaction R01214 (CUJ91_14805), as in step 5 of reaction sequence 9.
(2) 3-Methyl-2-oxobutanoic acid <=> 2-Dehydropantoate. 5,10-Methylenetetrahydrofolate + 3-Methyl-2-oxobutanoic acid + H2O <=> Tetrahydrofolate + 2-Dehydropantoate (R01226, EC 2.1.2.11). Catalysed by 3-methyl-2-oxobutanoate hydroxymethyltransferase: panB (CUJ91_02660).
(3) 2-Dehydropantoate <=> (R)-Pantoate. (R)-Pantoate + NADP+ <=> 2-Dehydropantoate + NADPH + H+ (R02472, EC 1.1.1.169). Catalysed by 2-dehydropantoate 2-reductase: CUJ91_19460, CUJ91_22955, CUJ91_24755, CUJ91_27760.
(4) New starting compound: L-Aspartate <=> beta-Alanine. L-Aspartate <=> beta-Alanine + CO2 (R00489, EC 4.1.1.11, 4.1.1.15). Catalysed by aspartate 1-decarboxylase: CUJ91_03995; glutamate decarboxylase: CUJ91_22245.
(5) (R)-Pantoate + beta-Alanine <=> Pantothenate. ATP + (R)-Pantoate + beta-Alanine <=> AMP + Diphosphate + Pantothenate (R02473, EC 6.3.2.1). Catalysed by pantoate--beta-alanine ligase: CUJ91_04000.

Reaction sequence 35
(1) Pantothenate <=> D-4'-Phosphopantothenate. ATP + Pantothenate <=> ADP + D-4'-Phosphopantothenate (R03018, EC 2.7.1.33). Catalysed by type III pantothenate kinase: CUJ91_01430.
(2) D-4'-Phosphopantothenate <=> (R)-4'-Phosphopantothenoyl-L-cysteine. CTP + D-4'-Phosphopantothenate + L-Cysteine <=> CMP + Diphosphate + (R)-4'-Phosphopantothenoyl-L-cysteine (R04231, EC 6.3.2.5). Catalysed by phosphopantothenoylcysteine decarboxylase / phosphopantothenate---cysteine ligase: coaBC (CUJ91_14200).
(3) (R)-4'-Phosphopantothenoyl-L-cysteine <=> Pantetheine 4'-phosphate. (R)-4'-Phosphopantothenoyl-L-cysteine <=> Pantetheine 4'-phosphate + CO2 (R03269, EC 4.1.1.36). Catalysed by phosphopantothenoylcysteine decarboxylase / phosphopantothenate---cysteine ligase: coaBC.
(4) Pantetheine 4'-phosphate <=> Dephospho-CoA. ATP + Pantetheine 4'-phosphate <=> Diphosphate + Dephospho-CoA (R03035, EC 2.7.7.3). Catalysed by pantetheine-phosphate adenylyltransferase: CUJ91_01845.
(5) Dephospho-CoA <=> CoA. ATP + Dephospho-CoA <=> ADP + CoA (R00130, EC 2.7.1.24). Catalysed by dephospho-CoA kinase: CUJ91_15635.

Reaction sequence 36
(1) Pimeloyl-[acyl-carrier protein] <=> 8-Amino-7-oxononanoate. Pimeloyl-[acyl-carrier protein] + L-Alanine <=> 8-Amino-7-oxononanoate + Acyl-carrier protein + CO2 (R10124, EC 2.3.1.47). Catalysed by 8-amino-7-oxononanoate synthase: bioF (CUJ91_01240).
(2) New starting compound: Pimeloyl-CoA <=> 8-Amino-7-oxononanoate. Pimeloyl-CoA + L-Alanine <=> 8-Amino-7-oxononanoate + CoA + CO2 (R03210, EC 2.3.1.47). Catalysed by 8-amino-7-oxononanoate synthase: bioF.
(3) 8-Amino-7-oxononanoate <=> 7,8-Diaminononanoate. S-Adenosyl-L-methionine + 8-Amino-7-oxononanoate <=> S-Adenosyl-4-methylthio-2-oxobutanoate + 7,8-Diaminononanoate (R03231, EC 2.6.1.62). Catalysed by adenosylmethionine---8-amino-7-oxononanoate aminotransferase: CUJ91_01245.
(4) 7,8-Diaminononanoate <=> Dethiobiotin. ATP + 7,8-Diaminononanoate + CO2 <=> ADP + Orthophosphate + Dethiobiotin (R03182, EC 6.3.3.3). Catalysed by dethiobiotin synthetase: bioD (CUJ91_01235).
(5) Dethiobiotin <=> Biotin. Dethiobiotin + Sulfur donor + 2 S-Adenosyl-L-methionine + 2 e- + 2 H+ <=> Biotin + 2 L-Methionine + 2 5'-Deoxyadenosine (R01078, EC 2.8.1.6). Catalysed by biotin synthase: bioB (CUJ91_01230).

Reaction sequence 37
(1) 3,4-Dihydroxyphenylacetate <=> 2-Hydroxy-5-carboxymethylmuconate semialdehyde. 3,4-Dihydroxyphenylacetate + Oxygen <=> 2-Hydroxy-5-carboxymethylmuconate semialdehyde (R03303, EC 1.13.11.15). Catalysed by 3,4-dihydroxyphenylacetate 2,3-dioxygenase: hpaD (CUJ91_20140).
(2) 2-Hydroxy-5-carboxymethylmuconate semialdehyde <=> 5-Carboxymethyl-2-hydroxymuconate. 2-Hydroxy-5-carboxymethylmuconate semialdehyde + NAD+ + H2O <=> 5-Carboxymethyl-2-hydroxymuconate + NADH + H+ (R04418, EC 1.2.1.60). Catalysed by 5-carboxymethyl-2-hydroxymuconic-semialdehyde dehydrogenase: hpaE (CUJ91_20145).
(3) 5-Carboxymethyl-2-hydroxymuconate <=> 5-Carboxy-2-oxohept-3-enedioate (R04379, EC 5.3.3.10). Catalysed by 5-carboxymethyl-2-hydroxymuconate isomerase: CUJ91_20135.
(4) 5-Carboxy-2-oxohept-3-enedioate <=> 2-Hydroxyhepta-2,4-dienedioate. 5-Carboxy-2-oxohept-3-enedioate <=> 2-Hydroxyhepta-2,4-dienedioate + CO2 (R04380, EC 4.1.1.68). Catalysed by 5-oxopent-3-ene-1,2,5-tricarboxylate decarboxylase / 2-hydroxyhepta-2,4-diene-1,7-dioate isomerase: CUJ91_20150, CUJ91_20155.
(5) 2-Hydroxyhepta-2,4-dienedioate <=> 2-Oxohept-3-enedioate. 2-Oxohept-3-enedioate <=> 2-Hydroxyhepta-2,4-dienedioate (R04134, EC 5.3.3.-). Catalysed by 5-oxopent-3-ene-1,2,5-tricarboxylate decarboxylase / 2-hydroxyhepta-2,4-diene-1,7-dioate isomerase: CUJ91_20150, CUJ91_20155.

Reaction sequence 38
(1) D-Galactonate <=> 2-Dehydro-3-deoxy-D-galactonate. D-Galactonate <=> 2-Dehydro-3-deoxy-D-galactonate + H2O (R03033, EC 4.2.1.6). Catalysed by galactonate dehydratase: CUJ91_08910, CUJ91_14915.
(2) 2-Dehydro-3-deoxy-D-galactonate <=> 2-Dehydro-3-deoxy-6-phospho-D-galactonate. ATP + 2-Dehydro-3-deoxy-D-galactonate <=> ADP + 2-Dehydro-3-deoxy-6-phospho-D-galactonate (R03387, EC 2.7.1.58). Catalysed by 2-dehydro-3-deoxygalactonokinase: CUJ91_15430.
(3) 2-Dehydro-3-deoxy-6-phospho-D-galactonate <=> D-Glyceraldehyde 3-phosphate. 2-Dehydro-3-deoxy-6-phospho-D-galactonate <=> Pyruvate + D-Glyceraldehyde 3-phosphate (R01064, EC 4.1.2.21). Catalysed by 2-dehydro-3-deoxyphosphogalactonate aldolase: CUJ91_15425.
(4) D-Glyceraldehyde 3-phosphate <=> 3-Phospho-D-glyceroyl phosphate. Reaction R01061 (gap), as in step 3 of reaction sequence 3.
(5) 3-Phospho-D-glyceroyl phosphate <=> 3-Phospho-D-glycerate. Reaction R01512 (pgk), as in step 2 of reaction sequence 3.

Reaction sequence 39
(1) L-Arginine <=> N2-Succinyl-L-arginine. Succinyl-CoA + L-Arginine <=> CoA + N2-Succinyl-L-arginine (R00832, EC 2.3.1.109). Catalysed by arginine N-succinyltransferase: aruF (CUJ91_06715), astA (CUJ91_06720).
(2) N2-Succinyl-L-arginine <=> N2-Succinyl-L-ornithine. N2-Succinyl-L-arginine + 2 H2O <=> N2-Succinyl-L-ornithine + CO2 + 2 Ammonia (R04189, EC 3.5.3.23). Catalysed by succinylarginine dihydrolase: astB (CUJ91_06730).
(3) N2-Succinyl-L-ornithine <=> N-Succinyl-L-glutamate 5-semialdehyde. N2-Succinyl-L-ornithine + 2-Oxoglutarate <=> N-Succinyl-L-glutamate 5-semialdehyde + L-Glutamate (R04217, EC 2.6.1.81). Catalysed by succinylornithine aminotransferase: CUJ91_06710.
(4) N-Succinyl-L-glutamate 5-semialdehyde <=> N-Succinyl-L-glutamate. N-Succinyl-L-glutamate 5-semialdehyde + NAD+ + H2O <=> N-Succinyl-L-glutamate + NADH + H+ (R05049, EC 1.2.1.71). Catalysed by succinylglutamic semialdehyde dehydrogenase: astD (CUJ91_06725).
(5) N-Succinyl-L-glutamate <=> L-Glutamate. N-Succinyl-L-glutamate + H2O <=> L-Glutamate + Succinate (R00411, EC 3.5.1.96). Catalysed by succinylglutamate desuccinylase: astE (CUJ91_06735).

Reaction sequence 40
(1) GTP <=> (8S)-3',8-Cyclo-7,8-dihydroguanosine 5'-triphosphate. GTP + S-Adenosyl-L-methionine + Reduced acceptor <=> (8S)-3',8-Cyclo-7,8-dihydroguanosine 5'-triphosphate + 5'-Deoxyadenosine + L-Methionine + Acceptor (R09394, EC 4.1.99.22). Catalysed by GTP 3',8-cyclase: moaA (CUJ91_13065).
(2) (8S)-3',8-Cyclo-7,8-dihydroguanosine 5'-triphosphate <=> Precursor Z. (8S)-3',8-Cyclo-7,8-dihydroguanosine 5'-triphosphate + H2O <=> Precursor Z + Diphosphate (R11372, EC 4.6.1.17). Catalysed by cyclic pyranopterin monophosphate synthase: moaC (CUJ91_14840).
(3) Precursor Z <=> Molybdopterin. Precursor Z + 2 Thiocarboxy-[sulfur-carrier protein] <=> Molybdopterin + 2 Sulfur-carrier protein (R09395, EC 2.8.1.12). Catalysed by molybdopterin synthase catalytic subunit: CUJ91_08020.
(4) Molybdopterin <=> Adenylated molybdopterin. ATP + Molybdopterin <=> Diphosphate + Adenylated molybdopterin (R09726, EC 2.7.7.75). Catalysed by molybdopterin adenylyltransferase: CUJ91_13250.
(5) Adenylated molybdopterin <=> Molybdoenzyme molybdenum cofactor. Adenylated molybdopterin + Molybdate <=> Molybdoenzyme molybdenum cofactor + AMP + H2O (R09735, EC 2.10.1.1). Catalysed by molybdopterin molybdotransferase: CUJ91_08010, CUJ91_13075.

Reaction sequence 41
(1) L-Glutamate <=> 4-Aminobutanoate. L-Glutamate <=> 4-Aminobutanoate + CO2 (R00261, EC 4.1.1.15). Catalysed by glutamate decarboxylase: CUJ91_22245.
(2) 4-Aminobutanoate <=> Succinate semialdehyde. 4-Aminobutanoate + 2-Oxoglutarate <=> Succinate semialdehyde + L-Glutamate (R01648, EC 2.6.1.19). Catalysed by 4-aminobutyrate aminotransferase: gabT (CUJ91_27365).
(3) Succinate semialdehyde <=> Succinate. Succinate semialdehyde + NAD+ + H2O <=> Succinate + NADH + H+ (R00713, EC 1.2.1.16, 1.2.1.24). Catalysed by succinate-semialdehyde dehydrogenase / glutarate-semialdehyde dehydrogenase: CUJ91_09230, gabD (CUJ91_19120), CUJ91_27370, gabD (CUJ91_30325); succinate-semialdehyde dehydrogenase: CUJ91_06630. Alternatively: Succinate semialdehyde + NADP+ + H2O <=> Succinate + NADPH + H+ (R00714, EC 1.2.1.16, 1.2.1.79). Catalysed by succinate-semialdehyde dehydrogenase / glutarate-semialdehyde dehydrogenase: CUJ91_09230, gabD, CUJ91_27370; succinate-semialdehyde dehydrogenase: CUJ91_06630.

Reaction sequence 42
(1) IMP <=> N6-(1,2-Dicarboxyethyl)-AMP. GTP + IMP + L-Aspartate <=> GDP + Orthophosphate + N6-(1,2-Dicarboxyethyl)-AMP (R01135, EC 6.3.4.4). Catalysed by adenylosuccinate synthase: CUJ91_11385.
(2) N6-(1,2-Dicarboxyethyl)-AMP <=> AMP. N6-(1,2-Dicarboxyethyl)-AMP <=> Fumarate + AMP (R01083, EC 4.3.2.2). Catalysed by adenylosuccinate lyase: CUJ91_15210.
(3) AMP <=> ADP. ATP + AMP <=> 2 ADP (R00127, EC 2.7.4.3). Catalysed by adenylate kinase: CUJ91_14390.
(4) ADP <=> ATP. ATP + NDP <=> ADP + Nucleoside triphosphate (R00331, EC 2.7.4.6). Catalysed by nucleoside-diphosphate kinase: CUJ91_11455.

Reaction sequence 43
(1) D-Ribulose 5-phosphate <=> D-Arabinose 5-phosphate. D-Arabinose 5-phosphate <=> D-Ribulose 5-phosphate (R01530, EC 5.3.1.13). Catalysed by arabinose-5-phosphate isomerase: CUJ91_01955.
(2) D-Arabinose 5-phosphate <=> 3-Deoxy-D-manno-octulosonate 8-phosphate. 3-Deoxy-D-manno-octulosonate 8-phosphate + Orthophosphate <=> Phosphoenolpyruvate + D-Arabinose 5-phosphate + H2O (R03254, EC 2.5.1.55). Catalysed by 2-dehydro-3-deoxyphosphooctonate aldolase (KDO 8-P synthase): CUJ91_11540.
(3) 3-Deoxy-D-manno-octulosonate 8-phosphate <=> 3-Deoxy-D-manno-octulosonate. 3-Deoxy-D-manno-octulosonate 8-phosphate + H2O <=> 3-Deoxy-D-manno-octulosonate + Orthophosphate (R03350, EC 3.1.3.45). Catalysed by 3-deoxy-D-manno-octulosonate 8-phosphate phosphatase (KDO 8-P phosphatase): CUJ91_01950.
(4) 3-Deoxy-D-manno-octulosonate <=> CMP-3-deoxy-D-manno-octulosonate. CTP + 3-Deoxy-D-manno-octulosonate <=> Diphosphate + CMP-3-deoxy-D-manno-octulosonate (R03351, EC 2.7.7.38). Catalysed by 3-deoxy-manno-octulosonate cytidylyltransferase (CMP-KDO synthetase): CUJ91_14385.

Reaction sequence 44
(1) beta-D-Glucose 6-phosphate <=> D-Glucono-1,5-lactone 6-phosphate. Reaction R02736 (zwf, CUJ91_29720), as in step 1 of reaction sequence 6.

This pathway is Metabolic pathways - Paraburkholderia graminis.
KEGG pathway pgp01100
